# Xylene degradation - Pseudomonas syringae pv. syringae B728a
KEGG pathway psb00622
Organism: Pseudomonas syringae pv. syringae B728a (Prokaryotes > Bacteria > other Gammaproteobacteria > Pseudomonas)
Genes are placed on KEGG's reference pathway by orthology. The organism may not use every step.
Class: Metabolism > Xenobiotics biodegradation and metabolism

## Reactions
p-Tolualdehyde => Toluate. p-Tolualdehyde + NADP+ + H2O <=> Toluate + NADPH + H+ (R05289, EC 1.2.1.28). Catalysed by benzaldehyde dehydrogenase (NAD): Psyr_2734.
2-Methylbenzaldehyde => o-Toluate. 2-Methylbenzaldehyde + NADP+ + H2O <=> o-Toluate + NADPH + H+ (R05663, EC 1.2.1.28). Catalysed by benzaldehyde dehydrogenase (NAD): Psyr_2734.
3-Methylbenzaldehyde => m-Methylbenzoate. 3-Methylbenzaldehyde + NADP+ + H2O <=> m-Methylbenzoate + NADPH + H+ (R05664, EC 1.2.1.28). Catalysed by benzaldehyde dehydrogenase (NAD): Psyr_2734.
4-Hydroxy-2-oxopentanoate => Pyruvate + Acetaldehyde. Acetaldehyde + Pyruvate <=> 4-Hydroxy-2-oxopentanoate (R00750, EC 4.1.3.39). Catalysed by 4-hydroxy 2-oxovalerate aldolase: Psyr_3072.
